One subsystem of Path2Models BMID000000142133, a genome-scale metabolic model of Caldisphaera lagunensis (strain DSM 15908 / JCM 11604 / IC-154): 4 reactions and 5 genes.
The model assigns no subsystems; reactions are grouped by the KEGG pathway of their KEGG reaction, so a group may be only a fragment of its pathway. Arrows are two-way because the pipeline did not curate directions.

1. dTDP-6-deoxy-L-talose:NADP+ 4-oxidoreductase, EC 1.1.1.133, 1.1.1.134
   H(+) + dTDP-4-dehydro-6-deoxy-L-mannose(2-) + NADPH <-> NADP(+) + dTDP-6-deoxy-beta-L-mannose  (intracellular)
   Genes: CALAG_RS04590
   KEGG R02776, R02777

2. dTDP-4-dehydro-6-deoxy-D-glucose 3,5-epimerase, EC 5.1.3.13
   dTDP-4-dehydro-6-deoxy-L-mannose(2-) <-> dTDP-4-dehydro-6-deoxy-alpha-D-glucose  (intracellular)
   Genes: rfbC
   KEGG R06514

3. dTDPglucose 4,6-hydro-lyase, EC 4.2.1.46
   H2O + dTDP-4-dehydro-6-deoxy-alpha-D-glucose <-> dTDP-alpha-D-glucose  (intracellular)
   Genes: rfbB
   KEGG R06513

4. dTTP:alpha-D-glucose-1-phosphate thymidylyltransferase, EC 2.7.7.24, 2.7.7.33
   H(+) + diphosphate(3-) + dTDP-alpha-D-glucose <-> H(+) + dTTP(3-) + alpha-D-glucose 1-phosphate(2-)  (intracellular)
   Genes: CALAG_RS04410 or CALAG_RS04580
   KEGG R02328

Subsystem: Polyketide sugar unit biosynthesis